A KEGG organism pathway
Organism: Methylotuvimicrobium buryatense (Prokaryotes > Bacteria > other Gammaproteobacteria > Methylotuvimicrobium)
Genes are placed on KEGG's reference pathway by orthology. The organism may not use every step.

[Reaction sequence 1]
1) Pyruvate => (S)-2-Acetolactate. (S)-2-Acetolactate + CO2 <=> 2 Pyruvate (R00226, EC 2.2.1.6). Catalysed by acetolactate synthase I/II/III large subunit: EQU24_04060; acetolactate synthase I/III small subunit: ilvN (EQU24_04065).
2) (S)-2-Acetolactate <=> 3-Hydroxy-3-methyl-2-oxobutanoic acid (R05071, EC 1.1.1.86). Catalysed by ketol-acid reductoisomerase: ilvC (EQU24_04070).
3) 3-Hydroxy-3-methyl-2-oxobutanoic acid => (R)-2,3-Dihydroxy-3-methylbutanoate. (R)-2,3-Dihydroxy-3-methylbutanoate + NADP+ <=> 3-Hydroxy-3-methyl-2-oxobutanoic acid + NADPH + H+ (R04440, EC 1.1.1.86). Catalysed by ketol-acid reductoisomerase: ilvC.
- Alternative to steps 2-3: (S)-2-Acetolactate => (R)-2,3-Dihydroxy-3-methylbutanoate. (R)-2,3-Dihydroxy-3-methylbutanoate + NADP+ <=> (S)-2-Acetolactate + NADPH + H+ (R04439, EC 1.1.1.86). Catalysed by ketol-acid reductoisomerase: ilvC.
4) (R)-2,3-Dihydroxy-3-methylbutanoate => 3-Methyl-2-oxobutanoic acid. (R)-2,3-Dihydroxy-3-methylbutanoate <=> 3-Methyl-2-oxobutanoic acid + H2O (R04441, EC 4.2.1.9). Catalysed by dihydroxy-acid dehydratase: ilvD (EQU24_09430).
5) 3-Methyl-2-oxobutanoic acid <=> L-Valine. L-Valine + 2-Oxoglutarate <=> 3-Methyl-2-oxobutanoic acid + L-Glutamate (R01214, EC 2.6.1.42). Catalysed by branched-chain amino acid aminotransferase: EQU24_07045.
6) New starting compound: 2-Oxobutanoate => (S)-2-Aceto-2-hydroxybutanoate. Pyruvate + 2-Oxobutanoate <=> (S)-2-Aceto-2-hydroxybutanoate + CO2 (R08648, EC 2.2.1.6). Catalysed by acetolactate synthase I/II/III large subunit: EQU24_04060; acetolactate synthase I/III small subunit: ilvN.
7) (S)-2-Aceto-2-hydroxybutanoate <=> (R)-3-Hydroxy-3-methyl-2-oxopentanoate (R05069, EC 1.1.1.86). Catalysed by ketol-acid reductoisomerase: ilvC.
8) (R)-3-Hydroxy-3-methyl-2-oxopentanoate => (R)-2,3-Dihydroxy-3-methylpentanoate. (R)-2,3-Dihydroxy-3-methylpentanoate + NADP+ <=> (R)-3-Hydroxy-3-methyl-2-oxopentanoate + NADPH + H+ (R05068, EC 1.1.1.86). Catalysed by ketol-acid reductoisomerase: ilvC.
9) (R)-2,3-Dihydroxy-3-methylpentanoate => (S)-3-Methyl-2-oxopentanoic acid. (R)-2,3-Dihydroxy-3-methylpentanoate <=> (S)-3-Methyl-2-oxopentanoic acid + H2O (R05070, EC 4.2.1.9). Catalysed by dihydroxy-acid dehydratase: ilvD.
10) (S)-3-Methyl-2-oxopentanoic acid <=> L-Isoleucine. L-Isoleucine + 2-Oxoglutarate <=> (S)-3-Methyl-2-oxopentanoic acid + L-Glutamate (R02199, EC 2.6.1.42). Catalysed by branched-chain amino acid aminotransferase: EQU24_07045.

[Reaction sequence 2]
1) L-Aspartate => 4-Phospho-L-aspartate. ATP + L-Aspartate <=> ADP + 4-Phospho-L-aspartate (R00480, EC 2.7.2.4). Catalysed by aspartate kinase: EQU24_07945.
2) 4-Phospho-L-aspartate => L-Aspartate 4-semialdehyde. L-Aspartate 4-semialdehyde + Orthophosphate + NADP+ <=> 4-Phospho-L-aspartate + NADPH + H+ (R02291, EC 1.2.1.11). Catalysed by aspartate-semialdehyde dehydrogenase: EQU24_18765.
3) L-Aspartate 4-semialdehyde => (2S,4S)-4-Hydroxy-2,3,4,5-tetrahydrodipicolinate. L-Aspartate 4-semialdehyde + Pyruvate <=> (2S,4S)-4-Hydroxy-2,3,4,5-tetrahydrodipicolinate + H2O (R10147, EC 4.3.3.7). Catalysed by 4-hydroxy-tetrahydrodipicolinate synthase: EQU24_09705, EQU24_12250.
4) (2S,4S)-4-Hydroxy-2,3,4,5-tetrahydrodipicolinate => 2,3,4,5-Tetrahydrodipicolinate. 2,3,4,5-Tetrahydrodipicolinate + NAD+ + H2O <=> (2S,4S)-4-Hydroxy-2,3,4,5-tetrahydrodipicolinate + NADH + H+ (R04198, EC 1.17.1.8). Catalysed by 4-hydroxy-tetrahydrodipicolinate reductase: EQU24_11530. Alternatively: 2,3,4,5-Tetrahydrodipicolinate + NADP+ + H2O <=> (2S,4S)-4-Hydroxy-2,3,4,5-tetrahydrodipicolinate + NADPH + H+ (R04199, EC 1.17.1.8). Catalysed by 4-hydroxy-tetrahydrodipicolinate reductase: EQU24_11530.
5) 2,3,4,5-Tetrahydrodipicolinate => N-Succinyl-2-L-amino-6-oxoheptanedioate. Succinyl-CoA + 2,3,4,5-Tetrahydrodipicolinate + H2O <=> CoA + N-Succinyl-2-L-amino-6-oxoheptanedioate (R04365, EC 2.3.1.117). Catalysed by 2,3,4,5-tetrahydropyridine-2,6-dicarboxylate N-succinyltransferase: dapD (EQU24_08900).
6) N-Succinyl-2-L-amino-6-oxoheptanedioate => N-Succinyl-LL-2,6-diaminoheptanedioate. N-Succinyl-LL-2,6-diaminoheptanedioate + 2-Oxoglutarate <=> N-Succinyl-2-L-amino-6-oxoheptanedioate + L-Glutamate (R04475, EC 2.6.1.17). Catalysed by acetylornithine/N-succinyldiaminopimelate aminotransferase: EQU24_09445; N-succinyldiaminopimelate aminotransferase: dapC (EQU24_08905).
7) N-Succinyl-LL-2,6-diaminoheptanedioate => LL-2,6-Diaminoheptanedioate. N-Succinyl-LL-2,6-diaminoheptanedioate + H2O <=> Succinate + LL-2,6-Diaminoheptanedioate (R02734, EC 3.5.1.18). Catalysed by succinyl-diaminopimelate desuccinylase: dapE (EQU24_08880).
8) LL-2,6-Diaminoheptanedioate <=> meso-2,6-Diaminoheptanedioate (R02735, EC 5.1.1.7). Catalysed by diaminopimelate epimerase: EQU24_12910.
9) meso-2,6-Diaminoheptanedioate => L-Lysine. meso-2,6-Diaminoheptanedioate <=> L-Lysine + CO2 (R00451, EC 4.1.1.20). Catalysed by diaminopimelate decarboxylase: lysA (EQU24_12905).

[Reaction sequence 3]
1) 5-Phospho-alpha-D-ribose 1-diphosphate => 1-(5-Phospho-D-ribosyl)-ATP. 1-(5-Phospho-D-ribosyl)-ATP + Diphosphate <=> ATP + 5-Phospho-alpha-D-ribose 1-diphosphate (R01071, EC 2.4.2.17). Catalysed by ATP phosphoribosyltransferase: EQU24_03130; ATP phosphoribosyltransferase regulatory subunit: EQU24_15180.
2) 1-(5-Phospho-D-ribosyl)-ATP => Phosphoribosyl-AMP. 1-(5-Phospho-D-ribosyl)-ATP + H2O <=> Phosphoribosyl-AMP + Diphosphate (R04035, EC 3.6.1.31). Catalysed by phosphoribosyl-ATP pyrophosphohydrolase: EQU24_00450.
3) Phosphoribosyl-AMP => 5-(5-Phospho-D-ribosylaminoformimino)-1-(5-phosphoribosyl)-imidazole-4-carboxamide. Phosphoribosyl-AMP + H2O <=> 5-(5-Phospho-D-ribosylaminoformimino)-1-(5-phosphoribosyl)-imidazole-4-carboxamide (R04037, EC 3.5.4.19). Catalysed by phosphoribosyl-AMP cyclohydrolase: hisI (EQU24_00445), hisI (EQU24_16935).
4) 5-(5-Phospho-D-ribosylaminoformimino)-1-(5-phosphoribosyl)-imidazole-4-carboxamide <=> N-(5'-Phospho-D-1'-ribulosylformimino)-5-amino-1-(5''-phospho-D-ribosyl)-4-imidazolecarboxamide (R04640, EC 5.3.1.16). Catalysed by phosphoribosylformimino-5-aminoimidazole carboxamide ribotide isomerase: hisA (EQU24_00435), EQU24_09100.
5) N-(5'-Phospho-D-1'-ribulosylformimino)-5-amino-1-(5''-phospho-D-ribosyl)-4-imidazolecarboxamide => D-erythro-1-(Imidazol-4-yl)glycerol 3-phosphate. N-(5'-Phospho-D-1'-ribulosylformimino)-5-amino-1-(5''-phospho-D-ribosyl)-4-imidazolecarboxamide + L-Glutamine <=> D-erythro-1-(Imidazol-4-yl)glycerol 3-phosphate + 1-(5'-Phosphoribosyl)-5-amino-4-imidazolecarboxamide + L-Glutamate (R04558, EC 4.3.2.10). Catalysed by imidazole glycerol-phosphate synthase subunit HisF: hisF (EQU24_00440); imidazole glycerol-phosphate synthase subunit HisH: hisH (EQU24_00430).
6) D-erythro-1-(Imidazol-4-yl)glycerol 3-phosphate => 3-(Imidazol-4-yl)-2-oxopropyl phosphate. D-erythro-1-(Imidazol-4-yl)glycerol 3-phosphate <=> 3-(Imidazol-4-yl)-2-oxopropyl phosphate + H2O (R03457, EC 4.2.1.19). Catalysed by imidazoleglycerol-phosphate dehydratase: hisB (EQU24_00425).
7) 3-(Imidazol-4-yl)-2-oxopropyl phosphate => L-Histidinol phosphate. L-Histidinol phosphate + 2-Oxoglutarate <=> 3-(Imidazol-4-yl)-2-oxopropyl phosphate + L-Glutamate (R03243, EC 2.6.1.9). Catalysed by histidinol-phosphate aminotransferase: EQU24_03120, EQU24_14385.
8) L-Histidinol phosphate => L-Histidinol. L-Histidinol phosphate + H2O <=> L-Histidinol + Orthophosphate (R03013, EC 3.1.3.15). Catalysed by histidinol-phosphatase: EQU24_09410.
9) L-Histidinol => L-Histidinal. L-Histidinol + NAD+ <=> L-Histidinal + NADH + H+ (R03012, EC 1.1.1.23). Catalysed by histidinol dehydrogenase: hisD (EQU24_03125).
10) L-Histidinal => L-Histidine. L-Histidinal + H2O + NAD+ <=> L-Histidine + NADH + H+ (R01163, EC 1.1.1.23). Catalysed by histidinol dehydrogenase: hisD.

[Reaction sequence 4]
1) Phosphoenolpyruvate + D-Erythrose 4-phosphate => 2-Dehydro-3-deoxy-D-arabino-heptonate 7-phosphate. Phosphoenolpyruvate + D-Erythrose 4-phosphate + H2O <=> 2-Dehydro-3-deoxy-D-arabino-heptonate 7-phosphate + Orthophosphate (R01826, EC 2.5.1.54). Catalysed by 3-deoxy-7-phosphoheptulonate synthase: aroG (EQU24_00895).
2) 2-Dehydro-3-deoxy-D-arabino-heptonate 7-phosphate => 3-Dehydroquinate. 2-Dehydro-3-deoxy-D-arabino-heptonate 7-phosphate <=> 3-Dehydroquinate + Orthophosphate (R03083, EC 4.2.3.4). Catalysed by 3-dehydroquinate synthase: EQU24_04505.
3) 3-Dehydroquinate => 3-Dehydroshikimate. 3-Dehydroquinate <=> 3-Dehydroshikimate + H2O (R03084, EC 4.2.1.10). Catalysed by 3-dehydroquinate dehydratase II: aroQ (EQU24_12690).
4) 3-Dehydroshikimate => Shikimate. Shikimate + NADP+ <=> 3-Dehydroshikimate + NADPH + H+ (R02413, EC 1.1.1.25). Catalysed by shikimate dehydrogenase: EQU24_18220.
5) Shikimate => Shikimate 3-phosphate. ATP + Shikimate <=> ADP + Shikimate 3-phosphate (R02412, EC 2.7.1.71). Catalysed by shikimate kinase: aroK (EQU24_04500).
6) Shikimate 3-phosphate => 5-O-(1-Carboxyvinyl)-3-phosphoshikimate. Phosphoenolpyruvate + Shikimate 3-phosphate <=> Orthophosphate + 5-O-(1-Carboxyvinyl)-3-phosphoshikimate (R03460, EC 2.5.1.19). Catalysed by 3-phosphoshikimate 1-carboxyvinyltransferase: aroA (EQU24_14375).
7) 5-O-(1-Carboxyvinyl)-3-phosphoshikimate => Chorismate. 5-O-(1-Carboxyvinyl)-3-phosphoshikimate <=> Chorismate + Orthophosphate (R01714, EC 4.2.3.5). Catalysed by chorismate synthase: EQU24_11815.

[Reaction sequence 5]
1) Chorismate => Anthranilate. Chorismate + Ammonia <=> Anthranilate + Pyruvate + H2O (R00985, EC 4.1.3.27). Catalysed by anthranilate synthase component I: EQU24_00845; anthranilate synthase component II: EQU24_00840. Alternatively: Chorismate + L-Glutamine <=> Anthranilate + Pyruvate + L-Glutamate (R00986, EC 4.1.3.27). Catalysed by anthranilate synthase component I: EQU24_00845; anthranilate synthase component II: EQU24_00840.
2) Anthranilate => N-(5-Phospho-D-ribosyl)anthranilate. N-(5-Phospho-D-ribosyl)anthranilate + Diphosphate <=> Anthranilate + 5-Phospho-alpha-D-ribose 1-diphosphate (R01073, EC 2.4.2.18). Catalysed by anthranilate phosphoribosyltransferase: trpD (EQU24_00835).
3) N-(5-Phospho-D-ribosyl)anthranilate <=> 1-(2-Carboxyphenylamino)-1-deoxy-D-ribulose 5-phosphate (R03509, EC 5.3.1.24). Catalysed by phosphoribosylanthranilate isomerase: EQU24_13215.
4) 1-(2-Carboxyphenylamino)-1-deoxy-D-ribulose 5-phosphate => Indoleglycerol phosphate. 1-(2-Carboxyphenylamino)-1-deoxy-D-ribulose 5-phosphate <=> Indoleglycerol phosphate + CO2 + H2O (R03508, EC 4.1.1.48). Catalysed by indole-3-glycerol phosphate synthase: trpC (EQU24_00830).
5) Indoleglycerol phosphate => L-Tryptophan. L-Serine + Indoleglycerol phosphate <=> L-Tryptophan + D-Glyceraldehyde 3-phosphate + H2O (R02722, EC 4.2.1.20). Catalysed by tryptophan synthase alpha chain: EQU24_13205; tryptophan synthase beta chain: trpB (EQU24_13210).

[Reaction sequence 6]
1) Glycerone phosphate <=> D-Glyceraldehyde 3-phosphate. D-Glyceraldehyde 3-phosphate <=> Glycerone phosphate (R01015, EC 5.3.1.1). Catalysed by triosephosphate isomerase (TIM): EQU24_09515.
2) D-Glyceraldehyde 3-phosphate <=> 3-Phospho-D-glyceroyl phosphate. D-Glyceraldehyde 3-phosphate + Orthophosphate + NAD+ <=> 3-Phospho-D-glyceroyl phosphate + NADH + H+ (R01061, EC 1.2.1.12). Catalysed by glyceraldehyde 3-phosphate dehydrogenase (phosphorylating): gap (EQU24_15285), EQU24_19635.
3) 3-Phospho-D-glyceroyl phosphate <=> 3-Phospho-D-glycerate. ATP + 3-Phospho-D-glycerate <=> ADP + 3-Phospho-D-glyceroyl phosphate (R01512, EC 2.7.2.3). Catalysed by phosphoglycerate kinase: pgk (EQU24_18890).
4) 3-Phospho-D-glycerate <=> 2-Phospho-D-glycerate. 2-Phospho-D-glycerate <=> 3-Phospho-D-glycerate (R01518, EC 5.4.2.12). Catalysed by 2,3-bisphosphoglycerate-independent phosphoglycerate mutase: EQU24_09840.
5) 2-Phospho-D-glycerate <=> Phosphoenolpyruvate. 2-Phospho-D-glycerate <=> Phosphoenolpyruvate + H2O (R00658, EC 4.2.1.11). Catalysed by enolase 1/2/3: EQU24_13315.
6) Phosphoenolpyruvate => Pyruvate. ATP + Pyruvate <=> ADP + Phosphoenolpyruvate (R00200, EC 2.7.1.40). Catalysed by pyruvate kinase: EQU24_13675, pyk (EQU24_15290).

[Reaction sequence 7]
1) L-Aspartate => 4-Phospho-L-aspartate. Reaction R00480 (EQU24_07945), as in step 1 of reaction sequence 2.
2) 4-Phospho-L-aspartate => L-Aspartate 4-semialdehyde. Reaction R02291 (EQU24_18765), as in step 2 of reaction sequence 2.
3) L-Aspartate 4-semialdehyde => L-Homoserine. L-Homoserine + NAD+ <=> L-Aspartate 4-semialdehyde + NADH + H+ (R01773, EC 1.1.1.3). Catalysed by homoserine dehydrogenase: EQU24_11775. Alternatively: L-Homoserine + NADP+ <=> L-Aspartate 4-semialdehyde + NADPH + H+ (R01775, EC 1.1.1.3). Catalysed by homoserine dehydrogenase: EQU24_11775.
4) L-Homoserine => O-Phospho-L-homoserine. ATP + L-Homoserine <=> ADP + O-Phospho-L-homoserine (R01771, EC 2.7.1.39). Catalysed by homoserine kinase type II: EQU24_05375.
5) O-Phospho-L-homoserine => L-Threonine. O-Phospho-L-homoserine + H2O <=> L-Threonine + Orthophosphate (R01466, EC 4.2.3.1). Catalysed by threonine synthase: EQU24_11770.

[Reaction sequence 8]
1) L-Glutamate => N-Acetyl-L-glutamate. Acetyl-CoA + L-Glutamate <=> CoA + N-Acetyl-L-glutamate (R00259, EC 2.3.1.1). Catalysed by glutamate N-acetyltransferase / amino-acid N-acetyltransferase: argJ (EQU24_19555); amino-acid N-acetyltransferase: EQU24_09425.
2) N-Acetyl-L-glutamate => N-Acetyl-L-glutamate 5-phosphate. ATP + N-Acetyl-L-glutamate <=> ADP + N-Acetyl-L-glutamate 5-phosphate (R02649, EC 2.7.2.8). Catalysed by acetylglutamate kinase: argB (EQU24_00745).
3) N-Acetyl-L-glutamate 5-phosphate => N-Acetyl-L-glutamate 5-semialdehyde. N-Acetyl-L-glutamate 5-semialdehyde + Orthophosphate + NADP+ <=> N-Acetyl-L-glutamate 5-phosphate + NADPH + H+ (R03443, EC 1.2.1.38). Catalysed by N-acetyl-gamma-glutamyl-phosphate reductase: EQU24_02710.
4) N-Acetyl-L-glutamate 5-semialdehyde => N-Acetylornithine. N-Acetylornithine + 2-Oxoglutarate <=> N-Acetyl-L-glutamate 5-semialdehyde + L-Glutamate (R02283, EC 2.6.1.11). Catalysed by acetylornithine/N-succinyldiaminopimelate aminotransferase: EQU24_09445.
5) N-Acetylornithine => L-Ornithine. N-Acetylornithine + L-Glutamate <=> L-Ornithine + N-Acetyl-L-glutamate (R02282, EC 2.3.1.35). Catalysed by glutamate N-acetyltransferase / amino-acid N-acetyltransferase: argJ.

[Reaction sequence 9]
1) D-Fructose 6-phosphate + D-Glyceraldehyde 3-phosphate <=> D-Erythrose 4-phosphate + D-Xylulose 5-phosphate (R01067, EC 2.2.1.1). Catalysed by transketolase: tkt (EQU24_21555), tkt (EQU24_21570), tkt (EQU24_21585), tkt (EQU24_21600).
2) D-Erythrose 4-phosphate + D-Fructose 6-phosphate <=> Sedoheptulose 7-phosphate + D-Glyceraldehyde 3-phosphate. Sedoheptulose 7-phosphate + D-Glyceraldehyde 3-phosphate <=> D-Erythrose 4-phosphate + D-Fructose 6-phosphate (R08575, EC 2.2.1.2). Catalysed by transaldolase: EQU24_21545.
3) Sedoheptulose 7-phosphate + D-Glyceraldehyde 3-phosphate <=> D-Ribose 5-phosphate + D-Xylulose 5-phosphate (R01641, EC 2.2.1.1). Catalysed by transketolase: tkt.
4) D-Xylulose 5-phosphate <=> D-Ribulose 5-phosphate. D-Ribulose 5-phosphate <=> D-Xylulose 5-phosphate (R01529, EC 5.1.3.1). Catalysed by ribulose-phosphate 3-epimerase: EQU24_21910.
5) D-Ribulose 5-phosphate <=> D-Ribose 5-phosphate. D-Ribose 5-phosphate <=> D-Ribulose 5-phosphate (R01056, EC 5.3.1.6). Catalysed by ribose 5-phosphate isomerase A: rpiA (EQU24_13265), rpiA (EQU24_18085).

[Reaction sequence 10]
1) Oxaloacetate + Acetyl-CoA => Citrate. Citrate + CoA <=> Acetyl-CoA + H2O + Oxaloacetate (R00351, EC 2.3.3.1). Catalysed by citrate synthase: EQU24_06010, gltA (EQU24_06100).
2) Citrate => Isocitrate. Citrate <=> cis-Aconitate + H2O (R01325, EC 4.2.1.3). Catalysed by aconitate hydratase: acnA (EQU24_19870); aconitate hydratase 2 / 2-methylisocitrate dehydratase: acnB (EQU24_06015). Then: Isocitrate <=> cis-Aconitate + H2O (R01900, EC 4.2.1.3). Catalysed by aconitate hydratase: acnA; aconitate hydratase 2 / 2-methylisocitrate dehydratase: acnB. Alternatively: Citrate <=> Isocitrate (R01324, EC 4.2.1.3). Catalysed by aconitate hydratase: acnA; aconitate hydratase 2 / 2-methylisocitrate dehydratase: acnB.
3) Isocitrate => 2-Oxoglutarate. Isocitrate + NADP+ <=> Oxalosuccinate + NADPH + H+ (R01899, EC 1.1.1.42). Catalysed by isocitrate dehydrogenase: EQU24_21320. Then: Oxalosuccinate <=> 2-Oxoglutarate + CO2 (R00268, EC 1.1.1.42). Catalysed by isocitrate dehydrogenase: EQU24_21320. Alternatively: Isocitrate + NADP+ <=> 2-Oxoglutarate + CO2 + NADPH + H+ (R00267, EC 1.1.1.42). Catalysed by isocitrate dehydrogenase: EQU24_21320. Alternatively: Isocitrate + NAD+ <=> 2-Oxoglutarate + CO2 + NADH + H+ (R00709, EC 1.1.1.41). Catalysed by isocitrate dehydrogenase (NAD+): EQU24_06025.

[Reaction sequence 11]
1) Pyruvate => (R)-2-Methylmalate. Acetyl-CoA + Pyruvate + H2O <=> (R)-2-Methylmalate + CoA (R07399, EC 2.3.3.21). Catalysed by (R)-citramalate synthase: EQU24_12075.
2) (R)-2-Methylmalate => 2-Methylmaleate. (R)-2-Methylmalate <=> 2-Methylmaleate + H2O (R03896, EC 4.2.1.35). Catalysed by 3-isopropylmalate/(R)-2-methylmalate dehydratase large subunit: leuC (EQU24_18775); 3-isopropylmalate/(R)-2-methylmalate dehydratase small subunit: leuD (EQU24_18770).
3) 2-Methylmaleate => D-erythro-3-Methylmalate. 2-Methylmaleate + H2O <=> D-erythro-3-Methylmalate (R03898, EC 4.2.1.35). Catalysed by 3-isopropylmalate/(R)-2-methylmalate dehydratase large subunit: leuC; 3-isopropylmalate/(R)-2-methylmalate dehydratase small subunit: leuD.
4) D-erythro-3-Methylmalate => 2-Oxobutanoate. 2-Oxobutanoate + CO2 + NADH + H+ <=> D-erythro-3-Methylmalate + NAD+ (R00994, EC 1.1.1.85). Catalysed by 3-isopropylmalate dehydrogenase: leuB (EQU24_12080).

[Reaction sequence 12]
1) 3-Phospho-D-glycerate <=> 3-Phosphonooxypyruvate. 3-Phospho-D-glycerate + NAD+ <=> 3-Phosphonooxypyruvate + NADH + H+ (R01513, EC 1.1.1.95). Catalysed by D-3-phosphoglycerate dehydrogenase / 2-oxoglutarate reductase: EQU24_16655.
2) 3-Phosphonooxypyruvate <=> O-Phospho-L-serine. O-Phospho-L-serine + 2-Oxoglutarate <=> 3-Phosphonooxypyruvate + L-Glutamate (R04173, EC 2.6.1.52). Catalysed by phosphoserine aminotransferase: serC (EQU24_14395).
3) O-Phospho-L-serine => L-Serine. O-Phospho-L-serine + H2O <=> L-Serine + Orthophosphate (R00582, EC 3.1.3.3). Catalysed by phosphoserine phosphatase: EQU24_16650.

[Reaction sequence 13]
1) L-Glutamate => L-Glutamyl 5-phosphate. ATP + L-Glutamate <=> ADP + L-Glutamyl 5-phosphate (R00239, EC 2.7.2.11). Catalysed by glutamate 5-kinase: EQU24_19105.
2) L-Glutamyl 5-phosphate => L-Glutamate 5-semialdehyde. L-Glutamate 5-semialdehyde + Orthophosphate + NADP+ <=> L-Glutamyl 5-phosphate + NADPH + H+ (R03313, EC 1.2.1.41). Catalysed by glutamate-5-semialdehyde dehydrogenase: EQU24_13755, EQU24_17060.
3) L-Glutamate 5-semialdehyde => (S)-1-Pyrroline-5-carboxylate. L-Glutamate 5-semialdehyde <=> (S)-1-Pyrroline-5-carboxylate + H2O (R03314). Non-enzymatic.
4) (S)-1-Pyrroline-5-carboxylate => L-Proline. L-Proline + NADP+ <=> (S)-1-Pyrroline-5-carboxylate + NADPH + H+ (R01251, EC 1.5.1.2). Catalysed by pyrroline-5-carboxylate reductase: EQU24_00765.

[Reaction sequence 14]
1) D-Fructose 6-phosphate <=> D-arabino-Hex-3-ulose 6-phosphate. D-arabino-Hex-3-ulose 6-phosphate <=> D-Fructose 6-phosphate (R05339, EC 5.3.1.27). Catalysed by 3-hexulose-6-phosphate synthase / 6-phospho-3-hexuloisomerase: hxlA (EQU24_11340).
2) D-arabino-Hex-3-ulose 6-phosphate <=> D-Ribulose 5-phosphate. D-Ribulose 5-phosphate + Formaldehyde <=> D-arabino-Hex-3-ulose 6-phosphate (R05338, EC 4.1.2.43). Catalysed by 3-hexulose-6-phosphate synthase / 6-phospho-3-hexuloisomerase: hxlA.
3) D-Ribulose 5-phosphate <=> D-Ribose 5-phosphate. Reaction R01056 (rpiA), as in step 5 of reaction sequence 9.

[Reaction sequence 15]
1) Carbamoyl phosphate + L-Ornithine => L-Citrulline. Carbamoyl phosphate + L-Ornithine <=> Orthophosphate + L-Citrulline (R01398, EC 2.1.3.3). Catalysed by ornithine carbamoyltransferase: argF (EQU24_09440).
2) L-Citrulline + L-Aspartate => N-(L-Arginino)succinate. ATP + L-Citrulline + L-Aspartate <=> AMP + Diphosphate + N-(L-Arginino)succinate (R01954, EC 6.3.4.5). Catalysed by argininosuccinate synthase: EQU24_12105.
3) N-(L-Arginino)succinate => L-Arginine + Fumarate. N-(L-Arginino)succinate <=> Fumarate + L-Arginine (R01086, EC 4.3.2.1). Catalysed by argininosuccinate lyase: argH (EQU24_15265).

[Reaction sequence 16]
1) L-Serine => O-Acetyl-L-serine. L-Serine + Acetyl-CoA <=> O-Acetyl-L-serine + CoA (R00586, EC 2.3.1.30). Catalysed by serine O-acetyltransferase: cysE (EQU24_14260), cysE (EQU24_17345).
2) O-Acetyl-L-serine + Hydrogen sulfide => L-Cysteine. O-Acetyl-L-serine + Hydrogen sulfide <=> L-Cysteine + Acetate (R00897, EC 2.5.1.47). Catalysed by cysteine synthase: cysK (EQU24_09260).

[Reaction sequence 17 (genes listed for only part of it)]
1) L-Aspartate => 4-Phospho-L-aspartate. Reaction R00480 (EQU24_07945), as in step 1 of reaction sequence 2.
2) 4-Phospho-L-aspartate => L-Aspartate 4-semialdehyde. Reaction R02291 (EQU24_18765), as in step 2 of reaction sequence 2.
3) L-Aspartate 4-semialdehyde => L-Homoserine. Reaction R01773 (EQU24_11775), as in step 3 of reaction sequence 7. Alternatively: Reaction R01775 (EQU24_11775), as in step 3 of reaction sequence 7.
4) L-Homoserine => O-Succinyl-L-homoserine. Succinyl-CoA + L-Homoserine <=> CoA + O-Succinyl-L-homoserine (R01777, EC 2.3.1.46). Catalysed by homoserine O-succinyltransferase/O-acetyltransferase: EQU24_17945.
5) O-Succinyl-L-homoserine => L-Cystathionine. Reaction R03260. No gene is listed for this step.
6) From the product of step 3: L-Homoserine => O-Phospho-L-homoserine. Reaction R01771 (EQU24_05375), as in step 4 of reaction sequence 7.
7) O-Phospho-L-homoserine => L-Cystathionine. Reaction R13363. No gene is listed for this step.
8) L-Cystathionine => L-Homocysteine. Reaction R01286. No gene is listed for this step.
9) L-Homocysteine => L-Methionine. 5-Methyltetrahydrofolate + L-Homocysteine <=> Tetrahydrofolate + L-Methionine (R00946, EC 2.1.1.13). Catalysed by 5-methyltetrahydrofolate--homocysteine methyltransferase: metH (EQU24_19270).

[Reaction sequence 18]
1) Chorismate <=> Prephenate (R01715, EC 5.4.99.5). Catalysed by chorismate mutase / prephenate dehydratase: pheA (EQU24_14390).
2) Prephenate => 3-(4-Hydroxyphenyl)pyruvate. Prephenate + NAD+ <=> 3-(4-Hydroxyphenyl)pyruvate + CO2 + NADH + H+ (R01728, EC 1.3.1.12). Catalysed by prephenate dehydrogenase: EQU24_14380.
3) 3-(4-Hydroxyphenyl)pyruvate => L-Tyrosine. L-Tyrosine + 2-Oxoglutarate <=> 3-(4-Hydroxyphenyl)pyruvate + L-Glutamate (R00734, EC 2.6.1.1, 2.6.1.9). Catalysed by aspartate aminotransferase: EQU24_07340; histidinol-phosphate aminotransferase: EQU24_03120, EQU24_14385.

[Further reactions]
- L-Threonine => 2-Oxobutanoate. L-Threonine <=> 2-Oxobutanoate + Ammonia (R00996, EC 4.3.1.19). Catalysed by threonine dehydratase: ilvA (EQU24_18080).
- L-Methionine => S-Adenosyl-L-methionine. Orthophosphate + Diphosphate + S-Adenosyl-L-methionine <=> ATP + L-Methionine + H2O (R00177, EC 2.5.1.6). Catalysed by S-adenosylmethionine synthetase: EQU24_00530.
- S-Adenosyl-L-homocysteine => S-Ribosyl-L-homocysteine. S-Adenosyl-L-homocysteine + H2O <=> S-Ribosyl-L-homocysteine + Adenine (R00194, EC 3.2.2.9). Catalysed by adenosylhomocysteine nucleosidase: EQU24_15375.
- D-Fructose 1,6-bisphosphate <=> D-Glyceraldehyde 3-phosphate. D-Fructose 1,6-bisphosphate <=> Glycerone phosphate + D-Glyceraldehyde 3-phosphate (R01068, EC 4.1.2.13). Catalysed by fructose-bisphosphate aldolase, class II: EQU24_20690, fbaA (EQU24_21540).
- Prephenate => Phenylpyruvate. Prephenate <=> Phenylpyruvate + H2O + CO2 (R01373, EC 4.2.1.51). Catalysed by chorismate mutase / prephenate dehydratase: pheA.
- Phenylpyruvate => L-Phenylalanine. L-Phenylalanine + 2-Oxoglutarate <=> Phenylpyruvate + L-Glutamate (R00694, EC 2.6.1.1, 2.6.1.9). Catalysed by aspartate aminotransferase: EQU24_07340; histidinol-phosphate aminotransferase: EQU24_03120, EQU24_14385.
- L-Arogenate => L-Phenylalanine. L-Arogenate <=> L-Phenylalanine + H2O + CO2 (R00691, EC 4.2.1.51). Catalysed by chorismate mutase / prephenate dehydratase: pheA.
- D-Ribose 5-phosphate => 5-Phospho-alpha-D-ribose 1-diphosphate. ATP + D-Ribose 5-phosphate <=> AMP + 5-Phospho-alpha-D-ribose 1-diphosphate (R01049, EC 2.7.6.1). Catalysed by ribose-phosphate pyrophosphokinase: EQU24_03775, prs (EQU24_04805).
- L-Aspartate 4-semialdehyde => L-2,4-Diaminobutanoate. L-Glutamate + L-Aspartate 4-semialdehyde <=> 2-Oxoglutarate + L-2,4-Diaminobutanoate (R06977, EC 2.6.1.76). Catalysed by diaminobutyrate-2-oxoglutarate transaminase: ectB (EQU24_03615), EQU24_21745.
- Pyruvate => Oxaloacetate. ATP + Pyruvate + HCO3- <=> ADP + Orthophosphate + Oxaloacetate (R00344, EC 6.4.1.1). Catalysed by pyruvate carboxylase subunit A: EQU24_05850; pyruvate carboxylase subunit B: oadA (EQU24_05845).
- 3-Methyl-2-oxobutanoic acid => alpha-Isopropylmalate. alpha-Isopropylmalate + CoA <=> Acetyl-CoA + 3-Methyl-2-oxobutanoic acid + H2O (R01213, EC 2.3.3.13). Catalysed by 2-isopropylmalate synthase: EQU24_04080.
- alpha-Isopropylmalate => (2R,3S)-3-Isopropylmalate. (2R,3S)-3-Isopropylmalate <=> alpha-Isopropylmalate (R10170, EC 4.2.1.33). Catalysed by 3-isopropylmalate/(R)-2-methylmalate dehydratase large subunit: leuC; 3-isopropylmalate/(R)-2-methylmalate dehydratase small subunit: leuD.
- (2R,3S)-3-Isopropylmalate => 4-Methyl-2-oxopentanoate. (2R,3S)-3-Isopropylmalate + NAD+ <=> 4-Methyl-2-oxopentanoate + CO2 + NADH + H+ (R10052, EC 1.1.1.85). Catalysed by 3-isopropylmalate dehydrogenase: leuB.
- L-Aspartate <=> Oxaloacetate. L-Aspartate + 2-Oxoglutarate <=> Oxaloacetate + L-Glutamate (R00355, EC 2.6.1.1). Catalysed by aspartate aminotransferase: EQU24_07340.
- L-Aspartate => L-Asparagine. ATP + L-Aspartate + L-Glutamine + H2O <=> AMP + Diphosphate + L-Asparagine + L-Glutamate (R00578, EC 6.3.5.4). Catalysed by asparagine synthase (glutamine-hydrolysing): EQU24_06815, EQU24_06945, EQU24_11410.
- L-Glutamate => L-Glutamine. ATP + L-Glutamate + Ammonia <=> ADP + Orthophosphate + L-Glutamine (R00253, EC 6.3.1.2). Catalysed by glutamine synthetase: EQU24_07185.
- L-Glutamine => L-Glutamate. 2 L-Glutamate + NADP+ <=> L-Glutamine + 2-Oxoglutarate + NADPH + H+ (R00114, EC 1.4.1.13). Catalysed by glutamate synthase (NADPH) large chain: EQU24_05510.
- Glycine <=> L-Serine. 5,10-Methylenetetrahydrofolate + Glycine + H2O <=> Tetrahydrofolate + L-Serine (R00945, EC 2.1.2.1). Catalysed by glycine hydroxymethyltransferase: EQU24_04560.
- L-Serine => Pyruvate. L-Serine <=> Pyruvate + Ammonia (R00220, EC 4.3.1.17, 4.3.1.19). Catalysed by L-serine dehydratase: EQU24_13000; threonine dehydratase: ilvA.
- (S)-1-Pyrroline-5-carboxylate => L-Proline. L-Proline + NAD+ <=> (S)-1-Pyrroline-5-carboxylate + NADH + H+ (R01248, EC 1.5.1.2). Catalysed by pyrroline-5-carboxylate reductase: EQU24_00765.
- O-Phospho-L-serine => L-Cysteine. O-Phospho-L-serine + Hydrogen sulfide <=> L-Cysteine + Orthophosphate (R07274, EC 2.5.1.47). Catalysed by cysteine synthase: cysK.
- O-Acetyl-L-serine => S-Sulfo-L-cysteine. O-Acetyl-L-serine + Thiosulfate <=> S-Sulfo-L-cysteine + Acetate (R03132, EC 2.5.1.144). Catalysed by S-sulfo-L-cysteine synthase (O-acetyl-L-serine-dependent): cysM (EQU24_12595).
- L-Histidinol => L-Histidine. L-Histidinol + 2 NAD+ + H2O <=> L-Histidine + 2 NADH + 2 H+ (R01158, EC 1.1.1.23). Catalysed by histidinol dehydrogenase: hisD.
- L-Leucine <=> 4-Methyl-2-oxopentanoate. L-Leucine + 2-Oxoglutarate <=> 4-Methyl-2-oxopentanoate + L-Glutamate (R01090, EC 2.6.1.42). Catalysed by branched-chain amino acid aminotransferase: EQU24_07045.

The pathway described above: Biosynthesis of amino acids - Methylotuvimicrobium buryatense
KEGG pathway mbur01230
Class: Pathway map

[Modules complete in this genome]
- Valine/isoleucine biosynthesis, pyruvate => valine / 2-oxobutanoate => isoleucine (M00019)
- Serine biosynthesis, glycerate-3P => serine (M00020)
- Cysteine biosynthesis, serine => cysteine (M00021)
- Shikimate pathway, phosphoenolpyruvate + erythrose-4P => chorismate (M00022)
- Tryptophan biosynthesis, chorismate => tryptophan (M00023)
- Histidine biosynthesis, PRPP => histidine (M00026)
- Ornithine biosynthesis, glutamate => ornithine (M00028)
- Ectoine biosynthesis, aspartate => ectoine (M00033)
- Citrate cycle, first carbon oxidation, oxaloacetate => 2-oxoglutarate (M00010)
- Glycolysis, core module involving three-carbon compounds (M00002)
- PRPP biosynthesis, ribose-5P => PRPP (M00005)
- Pentose phosphate pathway, non-oxidative phase, fructose-6P => ribose-5P (M00007)
- Proline biosynthesis, glutamate => proline (M00015)
- Lysine biosynthesis, succinyl-DAP pathway, aspartate => lysine (M00016)
- Threonine biosynthesis, aspartate => homoserine => threonine (M00018)
- Isoleucine biosynthesis, pyruvate => 2-oxobutanoate (M00535)
- Isoleucine biosynthesis, threonine => 2-oxobutanoate => isoleucine (M00570)
- Pentose phosphate pathway, archaea, fructose-6P => ribose-5P (M00580)
- Leucine biosynthesis, 2-oxoisovalerate => 2-oxoisocaproate (M00432)
- Arginine biosynthesis, ornithine => arginine (M00844)
